Cardiolipin Biosynthesis CL(14:0/a-17:0/24:0/24:0) (SMP0202794, PW204487)

Organism: Homo sapiens
Category: Metabolite Pathway / Metabolic

Reactions among these elements:
1. Dihydroxyacetone phosphate + NADH => Glycerol 3-phosphate + NAD; catalysed by Glycerol-3-phosphate dehydrogenase [NAD(+)], cytoplasmic (GPD1)
2. Tetradecanoyl-CoA  + Glycerol 3-phosphate => Coenzyme A + LysoPA(14:0/0:0); catalysed by Glycerol-3-phosphate acyltransferase (GPAM), glycerol-3-phosphate acyltransferase

Proteins:
Glycerol-3-phosphate dehydrogenase [NAD(+)], cytoplasmic (GPD1, P21695); 1-Acyl-sn-glycerol-3-phosphate acyltransferase epsilon (AGPAT5, Q9NUQ2); Phosphatidate cytidylyltransferase 2 (CDS2, O95674); CDP-diacylglycerol--glycerol-3-phosphate 3-phosphatidyltransferase, mitochondrial (PGS1, Q32NB8); Phosphatidylglycerophosphatase and protein-tyrosine phosphatase 1 (PTPMT1, Q8WUK0); Cardiolipin synthase (CRLS1, Q9UJA2); Glycerol-3-phosphate acyltransferase

Genes in the diagram:
GPAM

Metabolites:
Anteisoheptadecanoyl-CoA; CDP-DG(24:0/24:0); Coenzyme A; Cytidine monophosphate; Cytidine triphosphate; Dihydroxyacetone phosphate; Glycerol 3-phosphate; Hydrogen Ion; LysoPA(14:0/0:0); NAD; NADH; PG(16:0/16:0); Phosphate; Pyrophosphate; Tetradecanoyl-CoA ; Water

Description:
Cardiolipin (CL) is an important component of the inner mitochondrial membrane where it constitutes about 20% of the total lipid composition. It is essential for the optimal function of numerous enzymes that are involved in mitochondrial energy metabolism (Wikipedia). Cardiolipin biosynthesis occurs mainly in the mitochondria, but there also exists an alternative synthesis route for CDP-diacylglycerol that takes place in the endoplasmic reticulum. This second route may supplement this pathway. All membrane-localized enzymes are coloured dark green in the image. First, dihydroxyacetone phosphate (or glycerone phosphate) from glycolysis is used by the cytosolic enzyme glycerol-3-phosphate dehydrogenase [NAD(+)] to synthesize sn-glycerol 3-phosphate. Second, the mitochondrial outer membrane enzyme glycerol-3-phosphate acyltransferase esterifies an acyl-group to the sn-1 position of sn-glycerol 3-phosphate to form 1-acyl-sn-glycerol 3-phosphate (lysophosphatidic acid or LPA). Third, the enzyme 1-acyl-sn-glycerol-3-phosphate acyltransferase converts LPA into phosphatidic acid (PA or 1,2-diacyl-sn-glycerol 3-phosphate) by esterifying an acyl-group to the sn-2 position of the glycerol backbone. PA is then transferred to the inner mitochondrial membrane to continue cardiolipin synthesis. Fourth, magnesium-dependent phosphatidate cytidylyltransferase catalyzes the conversion of PA into CDP-diacylglycerol. Fifth, CDP-diacylglycerol--glycerol-3-phosphate 3-phosphatidyltransferase synthesizes phosphatidylglycerophosphate (PGP). Sixth, phosphatidylglycerophosphatase and protein-tyrosine phosphatase dephosphorylates PGP to form phosphatidylglycerol (PG). Last, cardiolipin synthase catalyzes the synthesis of cardiolipin by transferring a phosphatidyl group from a second CDP-diacylglycerol to PG. It requires a divalent metal cation cofactor.

References:
PMID 16678169, PMID 21173190, PMID 22409430, PMID 18238778, PMID 16460752, PMID 24549054, PMID 7772607, PMID 14702039, PMID 17974005